Cardiolipin Biosynthesis CL(16:0/20:4(5Z,8Z,11Z,14Z)/18:1(11Z)/16:0) (SMP0077511, PW078527)

Organism: Bos taurus
Category: Metabolite Pathway / Metabolic
Propagated by homology from SMP0027314

Description
Cardiolipin (CL) is an important component of the inner mitochondrial membrane where it constitutes about 20% of the total lipid composition. It is essential for the optimal function of numerous enzymes that are involved in mitochondrial energy metabolism. (Wikipedia) Cardiolipin biosynthesis occurs mainly in the mitochondria, but there also exists an alternative synthesis route for CDP-diacylglycerol that takes place in the endoplasmic reticulum. This second route may supplement this pathway. All membrane-localized enzymes are coloured dark green in the image. First, dihydroxyacetone phosphate (or glycerone phosphate) from glycolysis is used by the cytosolic enzyme glycerol-3-phosphate dehydrogenase [NAD(+)] to synthesize sn-glycerol 3-phosphate. Second, the mitochondrial outer membrane enzyme glycerol-3-phosphate acyltransferase esterifies an acyl-group to the sn-1 position of sn-glycerol 3-phosphate to form 1-acyl-sn-glycerol 3-phosphate (lysophosphatidic acid or LPA). Third, the enzyme 1-acyl-sn-glycerol-3-phosphate acyltransferase converts LPA into phosphatidic acid (PA or 1,2-diacyl-sn-glycerol 3-phosphate) by esterifying an acyl-group to the sn-2 position of the glycerol backbone. PA is then transferred to the inner mitochondrial membrane to continue cardiolipin synthesis. Fourth, magnesium-dependent phosphatidate cytidylyltransferase catalyzes the conversion of PA into CDP-diacylglycerol. Fifth, CDP-diacylglycerol--glycerol-3-phosphate 3-phosphatidyltransferase synthesizes phosphatidylglycerophosphate (PGP). Sixth, phosphatidylglycerophosphatase and protein-tyrosine phosphatase dephosphorylates PGP to form phosphatidylglycerol (PG). Last, cardiolipin synthase catalyzes the synthesis of cardiolipin by transferring a phosphatidyl group from a second CDP-diacylglycerol to PG. It requires a divalent metal cation cofactor.

Reactions and transport
1. NADH + Dihydroxyacetone phosphate + Hydrogen Ion => NAD + Glycerol 3-phosphate; catalysed by Glycerol-3-phosphate dehydrogenase [NAD(+)], cytoplasmic (GPD1)
2. Palmityl-CoA + Glycerol 3-phosphate => Coenzyme A + LPA(16:0/0:0); catalysed by Dihydroxyacetone phosphate acyltransferase (GNPAT)
3. Arachidonyl-CoA + LPA(16:0/0:0) => Coenzyme A + PA(16:0/20:4(5Z,8Z,11Z,14Z)); catalysed by 1-acyl-sn-glycerol-3-phosphate acyltransferase delta (AGPAT4)
4. Transport: PA(16:0/20:4(5Z,8Z,11Z,14Z)) [Mitochondrial Outer Membrane] => PA(16:0/20:4(5Z,8Z,11Z,14Z)) [Mitochondrial Inner Membrane]
5. Cytidine triphosphate + PA(16:0/20:4(5Z,8Z,11Z,14Z)) => CDP-DG(16:0/20:4(5Z,8Z,11Z,14Z)) + Pyrophosphate; catalysed by Phosphatidate cytidylyltransferase 2 (CDS2); EC 2.7.7.41
6. CDP-DG(16:0/20:4(5Z,8Z,11Z,14Z)) + Glycerol 3-phosphate => Cytidine monophosphate + PGP(16:0/20:4(5Z,8Z,11Z,14Z)); catalysed by CDP-diacylglycerol--glycerol-3-phosphate 3-phosphatidyltransferase, mitochondrial (PGS1); EC 2.7.8.5
7. Water + PGP(16:0/20:4(5Z,8Z,11Z,14Z)) => PG(16:0/20:4(5Z,8Z,11Z,14Z)) + Phosphate; catalysed by Protein tyrosine phosphatase, mitochondrial 1 (PTPMT1)
8. PG(16:0/20:4(5Z,8Z,11Z,14Z)) + CDP-DG(18:1(11Z)/16:0) => Cytidine monophosphate + CL(16:0/20:4(5Z,8Z,11Z,14Z)/18:1(11Z)/16:0); catalysed by CRLS1 protein (CRLS1)

Linked pathways
Glycolysis via Dihydroxyacetone phosphate

Proteins
Glycerol-3-phosphate dehydrogenase [NAD(+)], cytoplasmic (GPD1, Q5EA88); Phosphatidate cytidylyltransferase 2 (CDS2, A0JNC1); Dihydroxyacetone phosphate acyltransferase (GNPAT, A4IF87); CDP-diacylglycerol--glycerol-3-phosphate 3-phosphatidyltransferase, mitochondrial (PGS1, Q2KJ28); CRLS1 protein (CRLS1, A5PJS7); Protein tyrosine phosphatase, mitochondrial 1 (PTPMT1, Q2NKZ7); 1-acyl-sn-glycerol-3-phosphate acyltransferase delta (AGPAT4, Q5E9R2)

Metabolites
Arachidonyl-CoA; CDP-DG(16:0/20:4(5Z,8Z,11Z,14Z)); CDP-DG(18:1(11Z)/16:0); CL(16:0/20:4(5Z,8Z,11Z,14Z)/18:1(11Z)/16:0); Coenzyme A; Cytidine monophosphate; Cytidine triphosphate; Dihydroxyacetone phosphate; Glycerol 3-phosphate; Hydrogen Ion; LPA(16:0/0:0); NAD; NADH; PA(16:0/20:4(5Z,8Z,11Z,14Z)); PG(16:0/20:4(5Z,8Z,11Z,14Z)); PGP(16:0/20:4(5Z,8Z,11Z,14Z)); Palmityl-CoA; Phosphate; Pyrophosphate; Water

References
PMID 22409430, PMID 16305752, PMID 19393038